One subsystem of AGORA2 Escherichia coli O104 H4 str 11 4632 C5, a genome-scale metabolic model of Escherichia coli O104 H4 str 11 4632 C5, version 2.01: 12 reactions and 18 genes.

1. Alanine Racemase, EC 5.1.1.1
   L-alanine <=> D-alanine  (cytosol)
   Genes: 1068621.3.1274.peg or 1068621.3.3119.peg

2. D-alanine--D-alanine ligase (EC 6.3.2.4)
   2 D-alanine + ATP => ADP + D-Alanyl-D-alanine + H+ + phosphate  (cytosol)

3. D-Amino acid dehydrogenase, EC 1.4.99.1
   D-alanine + FAD + H2O => FADH2 + Ammonium + Pyruvate  (cytosol)
   Genes: WP_001266908.1 or EUOG_RS10565

4. N-Acetyl-L-Aspartate Amidohydrolase, EC 3.5.1.15
   N-acetyl-L-aspartate(2-) + H2O => Acetate + L-aspartate  (cytosol)
   Genes: EUOG_RS07120

5. Argininosuccinate Synthase, EC 6.3.4.5
   L-aspartate + ATP + L-citrulline => AMP + N(omega)-(L-Arginino)succinate + H+ + Diphosphate  (cytosol)
   Genes: 1068621.3.289_23.peg

6. Argininosuccinate Lyase, EC 4.3.2.1
   N(omega)-(L-Arginino)succinate <=> L-arginine + Fumarate  (cytosol)
   Genes: 1068621.3.1181_26.peg or 1068621.3.3078_25.peg

7. Asparagine Synthase (Glutamine-Hydrolysing), EC 6.3.5.4
   L-aspartate + ATP + L-glutamine + H2O => AMP + L-asparagine + L-glutamate + H+ + Diphosphate  (cytosol)
   Genes: 1068621.3.2379_11.peg

8. L Aspartate ammonia ligase ADP forming
   L-aspartate + ATP + Ammonium <=> ADP + L-asparagine + H+ + phosphate  (cytosol)
   Genes: EUOG_RS24760

9. L-Asparagine Amidohydrolase / Cyanoamino Acid Metabolism / Nitrogen Metabolism Ec:3.5.1.1 Ec:3.5.1.38
   L-asparagine + H2O => L-aspartate + Ammonium  (cytosol)
   Genes: 1068621.3.3834_16.peg or 1068621.3.5161_15.peg

10. asparagine synthetase, EC 6.3.1.1
   L-aspartate + ATP + Ammonium => AMP + L-asparagine + H+ + Diphosphate  (cytosol)
   Genes: 1068621.3.965.peg

11. L-aspartase, EC 4.3.1.1
   L-aspartate => Fumarate + Ammonium  (cytosol)
   Genes: WP_000069437.1 or EUOG_RS18520

12. Aspartate Transaminase, EC 2.6.1.1
   2-Oxoglutarate + L-aspartate <=> L-glutamate + Oxaloacetate  (cytosol)
   Genes: 1068621.3.1638.peg or 1068621.3.2692.peg or 1068621.3.3399.peg

Subsystem: Alanine and aspartate metabolism